KBase model GCF_000009125.1: Inositol phosphate metabolism
Organism: Ralstonia pseudosolanacearum GMI1000
5 reactions and 5 genes.
The model file names no subsystems; reactions are grouped by the subsystem or pathway that their identifiers have in BiGG, VMH, KEGG or MetaCyc, so a group may be only a fragment of its pathway.

- H2O + Inositol 1-phosphate => Phosphate + L-Inositol in the cytosol. 1D-myo-Inositol 1-phosphate phosphohydrolase (EC 3.1.3.25), encoded by RS_RS05780. KEGG R01185.
- H2O + Inositol 4-phosphate => Phosphate + L-Inositol in the cytosol. 1D-myo-Inositol 4-phosphate phosphohydrolase (EC 3.1.3.25), encoded by RS_RS05780. KEGG R01186.
- 2-Inosose => H2O + DKDI in the cytosol. 2,4,6/3,5-Pentahydroxycyclohexanone hydro-lyase (EC 4.2.1.44), encoded by RS_RS06250 and RS_RS06205. KEGG R02782.
- H2O + DKDI => H+ + 5-Deoxy glucuronic acid in the cytosol. 3D-(3,5/4)-Trihydroxycyclohexane-1,2-dione acylhydrolase (decyclizing) (EC 3.7.1.-, 3.7.1.22), encoded by RS_RS06210. KEGG R08603.
- 5-Deoxy glucuronic acid <=> DKH in the cytosol. 5-Deoxy-glucuranate isomerase (EC 5.3.1.-), encoded by RS_RS06200. KEGG R08503.

Genes: RS_RS05780, RS_RS06200, RS_RS06250, RS_RS06205, RS_RS06210